One subsystem of 480.217 (emmamglass/ProbioticsAndWomensHealth), a genome-scale metabolic model of Moraxella catarrhalis: 20 reactions and 6 genes.
The model file names no subsystems; reactions are grouped by the subsystem or pathway that their identifiers have in BiGG, VMH, KEGG or MetaCyc, so a group may be only a fragment of its pathway.
Gene identifiers with a prefix, such as hoh:Hoch_1299, appear to be sequence matches in KEGG and can belong to other species.

1. glutathione-S-transferase, EC 2.5.1.18
   2,3-Epoxyaflatoxin B1 + GSH ⇌ Aflatoxin B1exo-8,9-epoxide-GSH  (cytosol)
   Genes: hoh:Hoch_1299 or mct:MCR_1056 or mpro:BJP34_23670 or dko:I596_1564 or prw:PsycPRwf_1093

2. 1,1-Dichloroethylene-Epoxide:Glutathione S-(Chloroepoxyethyl)Transferase [2-(S-Glutathionyl)Acetyl-Chloride-Forming], EC 2.5.1.18
   2,2-Dichlorooxirane + GSH ⇌ 2-(S-Glutathionyl)acetyl chloride + Cl- + H+  (cytosol)
   Genes: hoh:Hoch_1299 or mct:MCR_1056 or mpro:BJP34_23670 or dko:I596_1564 or prw:PsycPRwf_1093

3. Trichloroethene:Glutathione S-(1,2-Dichlorovinyl)Transferase, EC 2.5.1.18
   TCE + GSH ⇌ DCVG + H+ + Cl-  (cytosol)
   Genes: hoh:Hoch_1299 or mct:MCR_1056 or mpro:BJP34_23670 or dko:I596_1564 or prw:PsycPRwf_1093

4. 2-(S-Glutathionyl)Acetyl-Chloride:Glutathione 2-(S-Glutathionyl)Acetyltransferase, EC 2.5.1.18
   GSH + 2-(S-Glutathionyl)acetyl chloride ⇌ 2-(S-Glutathionyl)acetyl glutathione + H+ + Cl-  (cytosol)
   Genes: hoh:Hoch_1299 or mct:MCR_1056 or mpro:BJP34_23670 or dko:I596_1564 or prw:PsycPRwf_1093

5. Chloroacetyl-Chloride:Glutathione S-Chloroacetyltransferase, EC 2.5.1.18
   Chloroacetyl chloride + GSH ⇌ S-(2-Chloroacetyl)glutathione + H+ + Cl-  (cytosol)
   Genes: hoh:Hoch_1299 or mct:MCR_1056 or mpro:BJP34_23670 or dko:I596_1564 or prw:PsycPRwf_1093

6. 1-Nitro-5-Hydroxy-6-Glutathionyl-5,6-Dihydronaphthalene Glutathione-Lyase (Epoxide-Forming), EC 2.5.1.18
   1-Nitronaphthalene-5,6-oxide + GSH ⇌ 1-Nitro-5-hydroxy-6-glutathionyl-5,6-dihydronaphthalene  (cytosol)
   Genes: hoh:Hoch_1299 or mct:MCR_1056 or mpro:BJP34_23670 or dko:I596_1564 or prw:PsycPRwf_1093

7. 1-Nitro-7-Hydroxy-8-Glutathionyl-7,8-Dihydronaphthalene Glutathione-Lyase (Epoxide-Forming), EC 2.5.1.18
   1-Nitronaphthalene-7,8-oxide + GSH ⇌ 1-Nitro-7-hydroxy-8-glutathionyl-7,8-dihydronaphthalene  (cytosol)
   Genes: hoh:Hoch_1299 or mct:MCR_1056 or mpro:BJP34_23670 or dko:I596_1564 or prw:PsycPRwf_1093

8. 2,3-Dihydro-2-S-Glutathionyl-3-Hydroxy Bromobenzene Glutathione-Lyase (Epoxide-Forming), EC 2.5.1.18
   Bromobenzene-2,3-oxide + GSH ⇌ 2,3-Dihydro-2-S-glutathionyl-3-hydroxy bromobenzene  (cytosol)
   Genes: hoh:Hoch_1299 or mct:MCR_1056 or mpro:BJP34_23670 or dko:I596_1564 or prw:PsycPRwf_1093

9. 7,8-dihydro-7-hydroxy-8-S-glutathionyl-benzo[a]pyrene hydrolase, EC 2.5.1.18
   Benzo[a]pyrene-cis-7,8-dihydrodiol + GSH ⇌ 7,8-Dihydro-7-hydroxy-8-S-glutathionyl-benzo[a]pyrene + H2O  (cytosol)
   Genes: hoh:Hoch_1299 or mct:MCR_1056 or mpro:BJP34_23670 or dko:I596_1564 or prw:PsycPRwf_1093

10. (1S)-Hydroxy-(2S)-Glutathionyl-1,2-Dihydronaphthalene Glutathione-Lyase (Epoxide-Forming), EC 2.5.1.18
   (1S,2R)-Naphthalene epoxide + GSH ⇌ (1S)-Hydroxy-(2S)-glutathionyl-1,2-dihydronaphthalene  (cytosol)
   Genes: hoh:Hoch_1299 or mct:MCR_1056 or mpro:BJP34_23670 or dko:I596_1564 or prw:PsycPRwf_1093

11. S-(2,2-Dichloro-1-Hydroxy)Ethyl-Glutathione 2,2-Dichloroacetaldehyde-Lyase (Glutathione-Forming), EC 2.5.1.18
   2,2-Dichloroacetaldehyde + GSH ⇌ S-(2,2-Dichloro-1-hydroxy)ethyl glutathione  (cytosol)
   Genes: hoh:Hoch_1299 or mct:MCR_1056 or mpro:BJP34_23670 or dko:I596_1564 or prw:PsycPRwf_1093

12. 4,5-Dihydro-4-Hydroxy-5-S-Glutathionyl-Benzo[A]Pyrene Glutathione-Lyase (Epoxide-Forming), EC 2.5.1.18
   Benzo[a]pyrene-4,5-oxide + GSH ⇌ 4,5-Dihydro-4-hydroxy-5-S-glutathionyl-benzo[a]pyrene  (cytosol)
   Genes: hoh:Hoch_1299 or mct:MCR_1056 or mpro:BJP34_23670 or dko:I596_1564 or prw:PsycPRwf_1093

13. 2-Bromoacetaldehyde:Glutathione S-(Formylmethyl)Transferase, EC 2.5.1.18
   2-Bromoacetaldehyde + GSH ⇌ HBr + S-(Formylmethyl)glutathione + H+  (cytosol)
   Genes: hoh:Hoch_1299 or mct:MCR_1056 or mpro:BJP34_23670 or dko:I596_1564 or prw:PsycPRwf_1093

14. 1,2-Dibromoethane:Glutathione Ethylenetransferase, EC 2.5.1.18
   1,2-Dibromoethane + GSH ⇌ Glutathione episulfonium ion + H+ + 2 HBr  (cytosol)
   Genes: hoh:Hoch_1299 or mct:MCR_1056 or mpro:BJP34_23670 or dko:I596_1564 or prw:PsycPRwf_1093

15. (1R)-Glutathionyl-(2R)-Hydroxy-1,2-Dihydronaphthalene Glutathione-Lyase (Epoxide-Forming), EC 2.5.1.18
   GSH + (1S,2R)-Naphthalene epoxide ⇌ (1R)-Glutathionyl-(2R)-hydroxy-1,2-dihydronaphthalene  (cytosol)
   Genes: hoh:Hoch_1299 or mct:MCR_1056 or mpro:BJP34_23670 or dko:I596_1564 or prw:PsycPRwf_1093

16. 3,4-Dihydro-3-Hydroxy-4-S-Glutathionyl Bromobenzene Glutathione-Lyase (Epoxide-Forming), EC 2.5.1.18
   Bromobenzene-3,4-oxide + GSH ⇌ 3,4-Dihydro-3-hydroxy-4-S-glutathionyl bromobenzene  (cytosol)
   Genes: hoh:Hoch_1299 or mct:MCR_1056 or mpro:BJP34_23670 or dko:I596_1564 or prw:PsycPRwf_1093

17. 1-Nitro-5-Glutathionyl-6-Hydroxy-5,6-Dihydronaphthalene Glutathione-Lyase (Epoxide-Forming), EC 2.5.1.18
   GSH + 1-Nitronaphthalene-5,6-oxide ⇌ 1-Nitro-5-glutathionyl-6-hydroxy-5,6-dihydronaphthalene  (cytosol)
   Genes: hoh:Hoch_1299 or mct:MCR_1056 or mpro:BJP34_23670 or dko:I596_1564 or prw:PsycPRwf_1093

18. (1R)-Hydroxy-(2R)-Glutathionyl-1,2-Dihydronaphthalene Glutathione-Lyase (Epoxide-Forming), EC 2.5.1.18
   (1R,2S)-Naphthalene epoxide + GSH ⇌ (1R)-Hydroxy-(2R)-glutathionyl-1,2-dihydronaphthalene  (cytosol)
   Genes: hoh:Hoch_1299 or mct:MCR_1056 or mpro:BJP34_23670 or dko:I596_1564 or prw:PsycPRwf_1093

19. 1-Nitro-7-Glutathionyl-8-Hydroxy-7,8-Dihydronaphthalene Glutathione-Lyase (Epoxide-Forming), EC 2.5.1.18
   GSH + 1-Nitronaphthalene-7,8-oxide ⇌ 1-Nitro-7-glutathionyl-8-hydroxy-7,8-dihydronaphthalene  (cytosol)
   Genes: hoh:Hoch_1299 or mct:MCR_1056 or mpro:BJP34_23670 or dko:I596_1564 or prw:PsycPRwf_1093

20. Trichloroethanol:NAD+ oxidoreductase, EC 1.1.1.1
   Chloral hydrate + NADH + H+ ⇌ Trichloroethanol + H2O + NAD  (cytosol)
   Genes: mct:MCR_0444

Genes: hoh:Hoch_1299, mct:MCR_1056, mpro:BJP34_23670, dko:I596_1564, prw:PsycPRwf_1093, mct:MCR_0444

Subsystem: Metabolism of xenobiotics by cytochrome P450